Pathway: Fatty acid metabolism - Mesorhizobium jarvisii
KEGG pathway mjr01212
Organism: Mesorhizobium jarvisii (Prokaryotes > Bacteria > Alphaproteobacteria > Mesorhizobium)
The steps and any description are KEGG's general ones. This genome's genes are matched to them by orthology.
Class: Pathway map

[Fatty acid biosynthesis, elongation (module M00083, complete in this genome)]
1) Acetyl-[acyl-carrier protein] + Malonyl-[acyl-carrier protein] => Acetoacetyl-[acp]. Acetyl-[acyl-carrier protein] + Malonyl-[acyl-carrier protein] <=> Acetoacetyl-[acp] + CO2 + Acyl-carrier protein (R04355, EC 2.3.1.179, 2.3.1.41). Catalysed by 3-oxoacyl-[acyl-carrier-protein] synthase I: EB229_00055, EB229_15475; 3-oxoacyl-[acyl-carrier-protein] synthase II: EB229_20190, EB229_20195, fabF (EB229_27260).
2) Acetoacetyl-[acp] => (3R)-3-Hydroxybutanoyl-[acyl-carrier protein]. (3R)-3-Hydroxybutanoyl-[acyl-carrier protein] + NADP+ <=> Acetoacetyl-[acp] + NADPH + H+ (R04533, EC 1.1.1.100). Catalysed by 3-oxoacyl-[acyl-carrier protein] reductase: EB229_02630, EB229_09960, EB229_10995, EB229_12990, EB229_13610, EB229_13615, fabG (EB229_15570), EB229_17030, EB229_18585, EB229_21540, EB229_22900, EB229_24930, fabG (EB229_27270), EB229_31090, fabG (EB229_33545).
3) (3R)-3-Hydroxybutanoyl-[acyl-carrier protein] => But-2-enoyl-[acyl-carrier protein]. (3R)-3-Hydroxybutanoyl-[acyl-carrier protein] <=> But-2-enoyl-[acyl-carrier protein] + H2O (R04428, EC 4.2.1.59). Catalysed by 3-hydroxyacyl-[acyl-carrier protein] dehydratase / trans-2-decenoyl-[acyl-carrier protein] isomerase: EB229_00050; 3-hydroxyacyl-[acyl-carrier-protein] dehydratase: fabZ (EB229_22480).
4) But-2-enoyl-[acyl-carrier protein] => Butyryl-[acp]. Butyryl-[acp] + NAD+ <=> But-2-enoyl-[acyl-carrier protein] + NADH + H+ (R04429, EC 1.3.1.9). Catalysed by enoyl-[acyl-carrier protein] reductase I: fabI (EB229_00060), fabI (EB229_28850). Alternatively: Butyryl-[acp] + NADP+ <=> But-2-enoyl-[acyl-carrier protein] + NADPH + H+ (R04430, EC 1.3.1.10). Catalysed by enoyl-[acyl-carrier protein] reductase I: fabI.
5) Butyryl-[acp] + Malonyl-[acyl-carrier protein] => 3-Oxohexanoyl-[acp]. Butyryl-[acp] + Malonyl-[acyl-carrier protein] <=> 3-Oxohexanoyl-[acp] + CO2 + Acyl-carrier protein (R04952, EC 2.3.1.179, 2.3.1.41). Catalysed by 3-oxoacyl-[acyl-carrier-protein] synthase I: EB229_00055, EB229_15475; 3-oxoacyl-[acyl-carrier-protein] synthase II: EB229_20190, EB229_20195, fabF.
6) 3-Oxohexanoyl-[acp] => (3R)-3-Hydroxyhexanoyl-[acyl-carrier protein]. (3R)-3-Hydroxyhexanoyl-[acyl-carrier protein] + NADP+ <=> 3-Oxohexanoyl-[acp] + NADPH + H+ (R04953, EC 1.1.1.100). Catalysed by 3-oxoacyl-[acyl-carrier protein] reductase: EB229_02630, EB229_09960, EB229_10995, EB229_12990, EB229_13610, EB229_13615, fabG, EB229_17030, EB229_18585, EB229_21540, EB229_22900, EB229_24930, EB229_31090.
7) (3R)-3-Hydroxyhexanoyl-[acyl-carrier protein] => trans-Hex-2-enoyl-[acp]. (3R)-3-Hydroxyhexanoyl-[acyl-carrier protein] <=> trans-Hex-2-enoyl-[acp] + H2O (R04954, EC 4.2.1.59). Catalysed by 3-hydroxyacyl-[acyl-carrier protein] dehydratase / trans-2-decenoyl-[acyl-carrier protein] isomerase: EB229_00050; 3-hydroxyacyl-[acyl-carrier-protein] dehydratase: fabZ.
8) trans-Hex-2-enoyl-[acp] => Hexanoyl-[acp]. Hexanoyl-[acp] + NAD+ <=> trans-Hex-2-enoyl-[acp] + NADH + H+ (R04955, EC 1.3.1.9). Catalysed by enoyl-[acyl-carrier protein] reductase I: fabI. Alternatively: Hexanoyl-[acp] + NADP+ <=> trans-Hex-2-enoyl-[acp] + NADPH + H+ (R04956, EC 1.3.1.10). Catalysed by enoyl-[acyl-carrier protein] reductase I: fabI.
9) Hexanoyl-[acp] + Malonyl-[acyl-carrier protein] => 3-Oxooctanoyl-[acp]. Hexanoyl-[acp] + Malonyl-[acyl-carrier protein] <=> 3-Oxooctanoyl-[acp] + CO2 + Acyl-carrier protein (R04957, EC 2.3.1.179, 2.3.1.41). Catalysed by 3-oxoacyl-[acyl-carrier-protein] synthase I: EB229_00055, EB229_15475; 3-oxoacyl-[acyl-carrier-protein] synthase II: EB229_20190, EB229_20195, fabF.
10) 3-Oxooctanoyl-[acp] => (3R)-3-Hydroxyoctanoyl-[acyl-carrier protein]. (3R)-3-Hydroxyoctanoyl-[acyl-carrier protein] + NADP+ <=> 3-Oxooctanoyl-[acp] + NADPH + H+ (R04536, EC 1.1.1.100). Catalysed by 3-oxoacyl-[acyl-carrier protein] reductase: EB229_02630, EB229_09960, EB229_10995, EB229_12990, EB229_13610, EB229_13615, fabG, EB229_17030, EB229_18585, EB229_21540, EB229_22900, EB229_24930, EB229_31090.
11) (3R)-3-Hydroxyoctanoyl-[acyl-carrier protein] => trans-Oct-2-enoyl-[acp]. (3R)-3-Hydroxyoctanoyl-[acyl-carrier protein] <=> trans-Oct-2-enoyl-[acp] + H2O (R04537, EC 4.2.1.59). Catalysed by 3-hydroxyacyl-[acyl-carrier protein] dehydratase / trans-2-decenoyl-[acyl-carrier protein] isomerase: EB229_00050; 3-hydroxyacyl-[acyl-carrier-protein] dehydratase: fabZ.
12) trans-Oct-2-enoyl-[acp] => Octanoyl-[acp]. Octanoyl-[acp] + NAD+ <=> trans-Oct-2-enoyl-[acp] + NADH + H+ (R04958, EC 1.3.1.9). Catalysed by enoyl-[acyl-carrier protein] reductase I: fabI. Alternatively: Octanoyl-[acp] + NADP+ <=> trans-Oct-2-enoyl-[acp] + NADPH + H+ (R04959, EC 1.3.1.10). Catalysed by enoyl-[acyl-carrier protein] reductase I: fabI.
13) Octanoyl-[acp] + Malonyl-[acyl-carrier protein] => 3-Oxodecanoyl-[acp]. Octanoyl-[acp] + Malonyl-[acyl-carrier protein] <=> 3-Oxodecanoyl-[acp] + CO2 + Acyl-carrier protein (R04960, EC 2.3.1.179, 2.3.1.41). Catalysed by 3-oxoacyl-[acyl-carrier-protein] synthase I: EB229_00055, EB229_15475; 3-oxoacyl-[acyl-carrier-protein] synthase II: EB229_20190, EB229_20195, fabF.
14) 3-Oxodecanoyl-[acp] => (3R)-3-Hydroxydecanoyl-[acyl-carrier protein]. (3R)-3-Hydroxydecanoyl-[acyl-carrier protein] + NADP+ <=> 3-Oxodecanoyl-[acp] + NADPH (R04534, EC 1.1.1.100). Catalysed by 3-oxoacyl-[acyl-carrier protein] reductase: EB229_02630, EB229_09960, EB229_10995, EB229_12990, EB229_13610, EB229_13615, fabG, EB229_17030, EB229_18585, EB229_21540, EB229_22900, EB229_24930, EB229_31090.
15) (3R)-3-Hydroxydecanoyl-[acyl-carrier protein] => trans-Dec-2-enoyl-[acp]. (3R)-3-Hydroxydecanoyl-[acyl-carrier protein] <=> trans-Dec-2-enoyl-[acp] + H2O (R04535, EC 4.2.1.59). Catalysed by 3-hydroxyacyl-[acyl-carrier protein] dehydratase / trans-2-decenoyl-[acyl-carrier protein] isomerase: EB229_00050; 3-hydroxyacyl-[acyl-carrier-protein] dehydratase: fabZ.
16) trans-Dec-2-enoyl-[acp] => Decanoyl-[acp]. Decanoyl-[acp] + NAD+ <=> trans-Dec-2-enoyl-[acp] + NADH + H+ (R04961, EC 1.3.1.9). Catalysed by enoyl-[acyl-carrier protein] reductase I: fabI. Alternatively: Decanoyl-[acp] + NADP+ <=> trans-Dec-2-enoyl-[acp] + NADPH + H+ (R04962, EC 1.3.1.10). Catalysed by enoyl-[acyl-carrier protein] reductase I: fabI.
17) Decanoyl-[acp] + Malonyl-[acyl-carrier protein] => 3-Oxododecanoyl-[acp]. Decanoyl-[acp] + Malonyl-[acyl-carrier protein] <=> 3-Oxododecanoyl-[acp] + CO2 + Acyl-carrier protein (R04963, EC 2.3.1.179, 2.3.1.41). Catalysed by 3-oxoacyl-[acyl-carrier-protein] synthase I: EB229_00055, EB229_15475; 3-oxoacyl-[acyl-carrier-protein] synthase II: EB229_20190, EB229_20195, fabF.
18) 3-Oxododecanoyl-[acp] => (3R)-3-Hydroxydodecanoyl-[acyl-carrier protein]. (3R)-3-Hydroxydodecanoyl-[acyl-carrier protein] + NADP+ <=> 3-Oxododecanoyl-[acp] + NADPH + H+ (R04964, EC 1.1.1.100). Catalysed by 3-oxoacyl-[acyl-carrier protein] reductase: EB229_02630, EB229_09960, EB229_10995, EB229_12990, EB229_13610, EB229_13615, fabG, EB229_17030, EB229_18585, EB229_21540, EB229_22900, EB229_24930, EB229_31090.
19) (3R)-3-Hydroxydodecanoyl-[acyl-carrier protein] => trans-Dodec-2-enoyl-[acp]. (3R)-3-Hydroxydodecanoyl-[acyl-carrier protein] <=> trans-Dodec-2-enoyl-[acp] + H2O (R04965, EC 4.2.1.59). Catalysed by 3-hydroxyacyl-[acyl-carrier protein] dehydratase / trans-2-decenoyl-[acyl-carrier protein] isomerase: EB229_00050; 3-hydroxyacyl-[acyl-carrier-protein] dehydratase: fabZ.
20) trans-Dodec-2-enoyl-[acp] => Dodecanoyl-[acyl-carrier protein]. Dodecanoyl-[acyl-carrier protein] + NAD+ <=> trans-Dodec-2-enoyl-[acp] + NADH + H+ (R04724, EC 1.3.1.9). Catalysed by enoyl-[acyl-carrier protein] reductase I: fabI. Alternatively: Dodecanoyl-[acyl-carrier protein] + NADP+ <=> trans-Dodec-2-enoyl-[acp] + NADPH + H+ (R04725, EC 1.3.1.10). Catalysed by enoyl-[acyl-carrier protein] reductase I: fabI.
21) Dodecanoyl-[acyl-carrier protein] + Malonyl-[acyl-carrier protein] => 3-Oxotetradecanoyl-[acp]. Dodecanoyl-[acyl-carrier protein] + Malonyl-[acyl-carrier protein] <=> 3-Oxotetradecanoyl-[acp] + CO2 + Acyl-carrier protein (R04726, EC 2.3.1.179, 2.3.1.41). Catalysed by 3-oxoacyl-[acyl-carrier-protein] synthase I: EB229_00055, EB229_15475; 3-oxoacyl-[acyl-carrier-protein] synthase II: EB229_20190, EB229_20195, fabF.
22) 3-Oxotetradecanoyl-[acp] => (3R)-3-Hydroxytetradecanoyl-[acyl-carrier protein]. (3R)-3-Hydroxytetradecanoyl-[acyl-carrier protein] + NADP+ <=> 3-Oxotetradecanoyl-[acp] + NADPH + H+ (R04566, EC 1.1.1.100). Catalysed by 3-oxoacyl-[acyl-carrier protein] reductase: EB229_02630, EB229_09960, EB229_10995, EB229_12990, EB229_13610, EB229_13615, fabG, EB229_17030, EB229_18585, EB229_21540, EB229_22900, EB229_24930, EB229_31090.
23) (3R)-3-Hydroxytetradecanoyl-[acyl-carrier protein] => trans-Tetradec-2-enoyl-[acp]. (3R)-3-Hydroxytetradecanoyl-[acyl-carrier protein] <=> trans-Tetradec-2-enoyl-[acp] + H2O (R04568, EC 4.2.1.59). Catalysed by 3-hydroxyacyl-[acyl-carrier protein] dehydratase / trans-2-decenoyl-[acyl-carrier protein] isomerase: EB229_00050; 3-hydroxyacyl-[acyl-carrier-protein] dehydratase: fabZ.
24) trans-Tetradec-2-enoyl-[acp] => Tetradecanoyl-[acp]. Tetradecanoyl-[acp] + NAD+ <=> trans-Tetradec-2-enoyl-[acp] + NADH + H+ (R04966, EC 1.3.1.9). Catalysed by enoyl-[acyl-carrier protein] reductase I: fabI. Alternatively: Tetradecanoyl-[acp] + NADP+ <=> trans-Tetradec-2-enoyl-[acp] + NADPH + H+ (R04967, EC 1.3.1.10). Catalysed by enoyl-[acyl-carrier protein] reductase I: fabI.
25) Tetradecanoyl-[acp] + Malonyl-[acyl-carrier protein] => 3-Oxohexadecanoyl-[acp]. Tetradecanoyl-[acp] + Malonyl-[acyl-carrier protein] <=> 3-Oxohexadecanoyl-[acp] + CO2 + Acyl-carrier protein (R04968, EC 2.3.1.179, 2.3.1.41). Catalysed by 3-oxoacyl-[acyl-carrier-protein] synthase I: EB229_00055, EB229_15475; 3-oxoacyl-[acyl-carrier-protein] synthase II: EB229_20190, EB229_20195, fabF.
26) 3-Oxohexadecanoyl-[acp] => (3R)-3-Hydroxypalmitoyl-[acyl-carrier protein]. (3R)-3-Hydroxypalmitoyl-[acyl-carrier protein] + NADP+ <=> 3-Oxohexadecanoyl-[acp] + NADPH + H+ (R04543, EC 1.1.1.100). Catalysed by 3-oxoacyl-[acyl-carrier protein] reductase: EB229_02630, EB229_09960, EB229_10995, EB229_12990, EB229_13610, EB229_13615, fabG, EB229_17030, EB229_18585, EB229_21540, EB229_22900, EB229_24930, EB229_31090.
27) (3R)-3-Hydroxypalmitoyl-[acyl-carrier protein] => trans-Hexadec-2-enoyl-[acp]. (3R)-3-Hydroxypalmitoyl-[acyl-carrier protein] <=> trans-Hexadec-2-enoyl-[acp] + H2O (R04544, EC 4.2.1.59). Catalysed by 3-hydroxyacyl-[acyl-carrier protein] dehydratase / trans-2-decenoyl-[acyl-carrier protein] isomerase: EB229_00050; 3-hydroxyacyl-[acyl-carrier-protein] dehydratase: fabZ.
28) trans-Hexadec-2-enoyl-[acp] => Hexadecanoyl-[acp]. Hexadecanoyl-[acp] + NAD+ <=> trans-Hexadec-2-enoyl-[acp] + NADH + H+ (R04969, EC 1.3.1.9). Catalysed by enoyl-[acyl-carrier protein] reductase I: fabI. Alternatively: Hexadecanoyl-[acp] + NADP+ <=> trans-Hexadec-2-enoyl-[acp] + NADPH + H+ (R04970, EC 1.3.1.10). Catalysed by enoyl-[acyl-carrier protein] reductase I: fabI.

[Fatty acid biosynthesis, initiation (module M00082, complete in this genome)]
1) Acetyl-CoA => Malonyl-CoA. ATP + Acetyl-CoA + HCO3- <=> ADP + Orthophosphate + Malonyl-CoA (R00742, EC 6.4.1.2). Catalysed by acetyl-CoA carboxylase, biotin carboxylase subunit: EB229_13740, accC (EB229_24055); acetyl-CoA carboxylase carboxyl transferase subunit alpha: EB229_07895; acetyl-CoA carboxylase carboxyl transferase subunit beta: EB229_02095; acetyl-CoA carboxylase biotin carboxyl carrier protein: EB229_13745, EB229_24050.
2) Malonyl-CoA => Malonyl-[acyl-carrier protein]. Malonyl-CoA + Acyl-carrier protein <=> CoA + Malonyl-[acyl-carrier protein] (R01626, EC 2.3.1.39). Catalysed by [acyl-carrier-protein] S-malonyltransferase: fabD (EB229_27275).
3) From the substrate of step 1: Acetyl-CoA => Acetyl-[acyl-carrier protein]. Reaction R01624. No gene is listed for this step.
4) Acetyl-[acyl-carrier protein] + Malonyl-[acyl-carrier protein] => Acetoacetyl-[acp]. Reaction R04355 (EB229_00055, EB229_15475, EB229_20190, EB229_20195, fabF), as in step 1 of module M00083.
  Alternative to steps 3-4: Acetyl-CoA + Malonyl-[acyl-carrier protein] => Acetoacetyl-[acp]. Acetyl-CoA + Malonyl-[acyl-carrier protein] <=> Acetoacetyl-[acp] + CoA + CO2 (R10707, EC 2.3.1.180). Catalysed by 3-oxoacyl-[acyl-carrier-protein] synthase III: EB229_25565, EB229_33525.

[beta-Oxidation (module M00087, partly present)]
1) Palmitoyl-CoA => trans-Hexadec-2-enoyl-CoA. Palmitoyl-CoA + FAD <=> trans-Hexadec-2-enoyl-CoA + FADH2 (R01279, EC 1.3.8.7, 1.3.8.8). Catalysed by acyl-CoA dehydrogenase: EB229_02230, EB229_09665; long-chain-acyl-CoA dehydrogenase: EB229_34245.
2) trans-Hexadec-2-enoyl-CoA <=> (S)-3-Hydroxyhexadecanoyl-CoA. (S)-3-Hydroxyhexadecanoyl-CoA <=> trans-Hexadec-2-enoyl-CoA + H2O (R04738, EC 4.2.1.17). Catalysed by enoyl-CoA hydratase: EB229_34405; 3-hydroxyacyl-CoA dehydrogenase / enoyl-CoA hydratase / 3-hydroxybutyryl-CoA epimerase: EB229_34235.
3) (S)-3-Hydroxyhexadecanoyl-CoA <=> 3-Oxopalmitoyl-CoA. (S)-3-Hydroxyhexadecanoyl-CoA + NAD+ <=> 3-Oxopalmitoyl-CoA + NADH + H+ (R04737, EC 1.1.1.35). Catalysed by 3-hydroxyacyl-CoA dehydrogenase / enoyl-CoA hydratase / 3-hydroxybutyryl-CoA epimerase: EB229_34235; 3-hydroxyacyl-CoA dehydrogenase: EB229_05595.
4) 3-Oxopalmitoyl-CoA <=> Tetradecanoyl-CoA + Acetyl-CoA. Reaction R03991. No gene is listed for this step.
5) Tetradecanoyl-CoA => trans-Tetradec-2-enoyl-CoA. Tetradecanoyl-CoA + FAD <=> trans-Tetradec-2-enoyl-CoA + FADH2 (R03990, EC 1.3.8.7, 1.3.8.8). Catalysed by acyl-CoA dehydrogenase: EB229_02230, EB229_09665; long-chain-acyl-CoA dehydrogenase: EB229_34245.
6) trans-Tetradec-2-enoyl-CoA <=> (S)-3-Hydroxytetradecanoyl-CoA. (S)-3-Hydroxytetradecanoyl-CoA <=> trans-Tetradec-2-enoyl-CoA + H2O (R04740, EC 4.2.1.17). Catalysed by enoyl-CoA hydratase: EB229_34405; 3-hydroxyacyl-CoA dehydrogenase / enoyl-CoA hydratase / 3-hydroxybutyryl-CoA epimerase: EB229_34235.
7) (S)-3-Hydroxytetradecanoyl-CoA <=> 3-Oxotetradecanoyl-CoA. (S)-3-Hydroxytetradecanoyl-CoA + NAD+ <=> 3-Oxotetradecanoyl-CoA + NADH (R04739, EC 1.1.1.35). Catalysed by 3-hydroxyacyl-CoA dehydrogenase / enoyl-CoA hydratase / 3-hydroxybutyryl-CoA epimerase: EB229_34235; 3-hydroxyacyl-CoA dehydrogenase: EB229_05595.
8) 3-Oxotetradecanoyl-CoA <=> Lauroyl-CoA + Acetyl-CoA. Reaction R03858. No gene is listed for this step.
9) Lauroyl-CoA => 2-trans-Dodecenoyl-CoA. Lauroyl-CoA + FAD <=> 2-trans-Dodecenoyl-CoA + FADH2 (R03857, EC 1.3.8.7, 1.3.8.8). Catalysed by acyl-CoA dehydrogenase: EB229_02230, EB229_09665; long-chain-acyl-CoA dehydrogenase: EB229_34245.
10) 2-trans-Dodecenoyl-CoA <=> (S)-3-Hydroxydodecanoyl-CoA. (S)-3-Hydroxydodecanoyl-CoA <=> 2-trans-Dodecenoyl-CoA + H2O (R04170, EC 4.2.1.17). Catalysed by enoyl-CoA hydratase: EB229_34405; 3-hydroxyacyl-CoA dehydrogenase / enoyl-CoA hydratase / 3-hydroxybutyryl-CoA epimerase: EB229_34235.
11) (S)-3-Hydroxydodecanoyl-CoA <=> 3-Oxododecanoyl-CoA. (S)-3-Hydroxydodecanoyl-CoA + NAD+ <=> 3-Oxododecanoyl-CoA + NADH + H+ (R04741, EC 1.1.1.35). Catalysed by 3-hydroxyacyl-CoA dehydrogenase / enoyl-CoA hydratase / 3-hydroxybutyryl-CoA epimerase: EB229_34235; 3-hydroxyacyl-CoA dehydrogenase: EB229_05595.
12) 3-Oxododecanoyl-CoA <=> Decanoyl-CoA + Acetyl-CoA. Reaction R04742. No gene is listed for this step.
13) Decanoyl-CoA => trans-Dec-2-enoyl-CoA. Decanoyl-CoA + FAD <=> trans-Dec-2-enoyl-CoA + FADH2 (R04754, EC 1.3.8.7, 1.3.8.8). Catalysed by acyl-CoA dehydrogenase: EB229_02230, EB229_09665; long-chain-acyl-CoA dehydrogenase: EB229_34245.
14) trans-Dec-2-enoyl-CoA <=> (S)-Hydroxydecanoyl-CoA. (S)-Hydroxydecanoyl-CoA <=> trans-Dec-2-enoyl-CoA + H2O (R04744, EC 4.2.1.17). Catalysed by enoyl-CoA hydratase: EB229_34405; 3-hydroxyacyl-CoA dehydrogenase / enoyl-CoA hydratase / 3-hydroxybutyryl-CoA epimerase: EB229_34235.
15) (S)-Hydroxydecanoyl-CoA <=> 3-Oxodecanoyl-CoA. (S)-Hydroxydecanoyl-CoA + NAD+ <=> 3-Oxodecanoyl-CoA + NADH + H+ (R04743, EC 1.1.1.35). Catalysed by 3-hydroxyacyl-CoA dehydrogenase: EB229_05595.
16) 3-Oxodecanoyl-CoA <=> Octanoyl-CoA + Acetyl-CoA. Reaction R03778. No gene is listed for this step.
17) Octanoyl-CoA => trans-Oct-2-enoyl-CoA. Octanoyl-CoA + FAD <=> trans-Oct-2-enoyl-CoA + FADH2 (R03777, EC 1.3.8.7, 1.3.8.8). Catalysed by acyl-CoA dehydrogenase: EB229_02230, EB229_09665; long-chain-acyl-CoA dehydrogenase: EB229_34245.
18) trans-Oct-2-enoyl-CoA <=> (S)-3-Hydroxyoctanoyl-CoA. (S)-3-Hydroxyoctanoyl-CoA <=> trans-Oct-2-enoyl-CoA + H2O (R04746, EC 4.2.1.17). Catalysed by enoyl-CoA hydratase: EB229_34405; 3-hydroxyacyl-CoA dehydrogenase / enoyl-CoA hydratase / 3-hydroxybutyryl-CoA epimerase: EB229_34235.
19) (S)-3-Hydroxyoctanoyl-CoA <=> 3-Oxooctanoyl-CoA. (S)-3-Hydroxyoctanoyl-CoA + NAD+ <=> 3-Oxooctanoyl-CoA + NADH + H+ (R04745, EC 1.1.1.35). Catalysed by 3-hydroxyacyl-CoA dehydrogenase / enoyl-CoA hydratase / 3-hydroxybutyryl-CoA epimerase: EB229_34235; 3-hydroxyacyl-CoA dehydrogenase: EB229_05595.
20) 3-Oxooctanoyl-CoA <=> Hexanoyl-CoA + Acetyl-CoA. Reaction R04747. No gene is listed for this step.
21) Hexanoyl-CoA => trans-Hex-2-enoyl-CoA. Hexanoyl-CoA + FAD <=> trans-Hex-2-enoyl-CoA + FADH2 (R04751, EC 1.3.8.7, 1.3.8.8). Catalysed by acyl-CoA dehydrogenase: EB229_02230, EB229_09665; long-chain-acyl-CoA dehydrogenase: EB229_34245.
22) trans-Hex-2-enoyl-CoA <=> (S)-Hydroxyhexanoyl-CoA. (S)-Hydroxyhexanoyl-CoA <=> trans-Hex-2-enoyl-CoA + H2O (R04749, EC 4.2.1.17). Catalysed by enoyl-CoA hydratase: EB229_34405; 3-hydroxyacyl-CoA dehydrogenase / enoyl-CoA hydratase / 3-hydroxybutyryl-CoA epimerase: EB229_34235.
23) (S)-Hydroxyhexanoyl-CoA <=> 3-Oxohexanoyl-CoA. (S)-Hydroxyhexanoyl-CoA + NAD+ <=> 3-Oxohexanoyl-CoA + NADH + H+ (R04748, EC 1.1.1.35). Catalysed by 3-hydroxyacyl-CoA dehydrogenase / enoyl-CoA hydratase / 3-hydroxybutyryl-CoA epimerase: EB229_34235; 3-hydroxyacyl-CoA dehydrogenase: EB229_05595.
24) 3-Oxohexanoyl-CoA <=> Butanoyl-CoA + Acetyl-CoA. Acetyl-CoA + Butanoyl-CoA <=> CoA + 3-Oxohexanoyl-CoA (R01177, EC 2.3.1.9). Catalysed by acetyl-CoA C-acetyltransferase: EB229_06790, EB229_28210, EB229_31165, EB229_34240.
25) Butanoyl-CoA <=> Crotonoyl-CoA. Butanoyl-CoA + FAD <=> FADH2 + Crotonoyl-CoA (R01175, EC 1.3.8.7). Catalysed by acyl-CoA dehydrogenase: EB229_02230, EB229_09665.
26) Crotonoyl-CoA <=> (S)-3-Hydroxybutanoyl-CoA. (S)-3-Hydroxybutanoyl-CoA <=> Crotonoyl-CoA + H2O (R03026, EC 4.2.1.17). Catalysed by enoyl-CoA hydratase: EB229_34405; 3-hydroxyacyl-CoA dehydrogenase / enoyl-CoA hydratase / 3-hydroxybutyryl-CoA epimerase: EB229_34235.
27) (S)-3-Hydroxybutanoyl-CoA <=> Acetoacetyl-CoA. (S)-3-Hydroxybutanoyl-CoA + NAD+ <=> Acetoacetyl-CoA + NADH + H+ (R01975, EC 1.1.1.35). Catalysed by 3-hydroxyacyl-CoA dehydrogenase / enoyl-CoA hydratase / 3-hydroxybutyryl-CoA epimerase: EB229_34235; 3-hydroxyacyl-CoA dehydrogenase: EB229_05595.
28) Acetoacetyl-CoA <=> Acetyl-CoA. 2 Acetyl-CoA <=> CoA + Acetoacetyl-CoA (R00238, EC 2.3.1.9). Catalysed by acetyl-CoA C-acetyltransferase: EB229_06790, EB229_28210, EB229_31165, EB229_34240.

[Further reactions]
  Hexadecanoic acid => Palmitoyl-CoA. ATP + Hexadecanoic acid + CoA <=> AMP + Palmitoyl-CoA + Diphosphate (R01280, EC 6.2.1.3). Catalysed by long-chain-fatty-acid---CoA ligase: EB229_00595.
  Hexadecanoyl-[acp] => 3-Oxostearoyl-[acp]. Hexadecanoyl-[acp] + Malonyl-[acyl-carrier protein] <=> 3-Oxostearoyl-[acp] + Acyl-carrier protein + CO2 (R07762, EC 2.3.1.179, 2.3.1.41). Catalysed by 3-oxoacyl-[acyl-carrier-protein] synthase I: EB229_00055, EB229_15475; 3-oxoacyl-[acyl-carrier-protein] synthase II: EB229_20190, EB229_20195, fabF.
  3-Oxostearoyl-[acp] => (3R)-3-Hydroxyoctadecanoyl-[acyl-carrier protein]. 3-Oxostearoyl-[acp] + NADPH + H+ <=> (3R)-3-Hydroxyoctadecanoyl-[acyl-carrier protein] + NADP+ (R07763, EC 1.1.1.100). Catalysed by 3-oxoacyl-[acyl-carrier protein] reductase: EB229_02630, EB229_09960, EB229_10995, EB229_12990, EB229_13610, EB229_13615, fabG, EB229_17030, EB229_18585, EB229_21540, EB229_22900, EB229_24930, EB229_31090.
  (3R)-3-Hydroxyoctadecanoyl-[acyl-carrier protein] => (2E)-Octadecenoyl-[acp]. (3R)-3-Hydroxyoctadecanoyl-[acyl-carrier protein] <=> (2E)-Octadecenoyl-[acp] + H2O (R07764, EC 2.3.1.-, 4.2.1.-). Catalysed by 3-hydroxyacyl-[acyl-carrier-protein] dehydratase: fabZ.
  (2E)-Octadecenoyl-[acp] => Octadecanoyl-[acyl-carrier protein]. (2E)-Octadecenoyl-[acp] + NADH + H+ <=> Octadecanoyl-[acyl-carrier protein] + NAD+ (R07765, EC 1.3.1.9). Catalysed by enoyl-[acyl-carrier protein] reductase I: fabI.

[Modules complete in this genome]
  beta-Oxidation, acyl-CoA synthesis (M00086)
  Fatty acid biosynthesis, initiation (M00082)
  Fatty acid biosynthesis, elongation (M00083)
